BC (cumbof/muODE): gondoate biosynthesis (anaerobic)
Organism: an organism or community that the file does not name
75 reactions and 9 genes.

- H+ + NADH + (2E)-Dodecenoyl-[acp] → NAD + Dodecanoyl-ACP in the cytosol. Dodecanoyl-[acyl-carrier protein]:malonyl-CoA C-acyltransferase(decarboxylating, oxoacyl- and enoyl-reducing) (EC 2.3.1.85, 2.3.1.86), encoded by CP022412_2_1114 or CP022412_2_3154 or CP022412_2_421 or CP022412_2_980.
- H+ + Dodecanoyl-ACP + Malonyl-acyl-carrierprotein- → CO2 + 3-oxotetradecanoyl-acp + ACP in the cytosol. dodecanoyl-[acyl-carrier-protein]:malonyl-[acyl-carrier-protein] C-acyltransferase (decarboxylating) (EC 2.3.1.85, 2.3.1.86), encoded by CP022412_2_1114 or CP022412_2_1161 or CP022412_2_2322 or CP022412_2_421 or CP022412_2_848 or CP022412_2_980.
- NADP + HMA ⇌ H+ + NADPH + 3-oxotetradecanoyl-acp in the cytosol. (3R)-3-Hydroxytetradecanoyl-[acyl-carrier-protein]:NADP+ oxidoreductase (EC 2.3.1.85, 2.3.1.86), encoded by CP022412_2_1114 or CP022412_2_1131 or CP022412_2_421 or CP022412_2_980.
- (R)-3-Hydroxybutanoyl-[acyl-carrier protein] → H2O + But-2-enoyl-[acyl-carrier protein] in the cytosol. (3R)-3-Hydroxybutanoyl-[acyl-carrier-protein] hydro-lyase (EC 4.2.1.59), encoded by CP022412_2_1436.
- H+ + NADH + But-2-enoyl-[acyl-carrier protein] → NAD + Butyryl-ACP in the cytosol. Butyryl-[acyl-carrier protein]:malonyl-CoA C-acyltransferase(decarboxylating, oxoacyl- and enoyl-reducing) (EC 2.3.1.85, 2.3.1.86), encoded by CP022412_2_1114 or CP022412_2_3154 or CP022412_2_421 or CP022412_2_980.
- H+ + Butyryl-ACP + Malonyl-acyl-carrierprotein- → CO2 + 3-Oxohexanoyl-[acp] + ACP in the cytosol. butyryl-[acyl-carrier protein]:malonyl-[acyl-carrier-protein] C-acyltransferase (decarboxylating) (EC 2.3.1.85, 2.3.1.86), encoded by CP022412_2_1114 or CP022412_2_1161 or CP022412_2_2322 or CP022412_2_421 or CP022412_2_848 or CP022412_2_980.
- NADP + D-3-Hydroxyhexanoyl-[acp] ⇌ H+ + NADPH + 3-Oxohexanoyl-[acp] in the cytosol. (3R)-3-Hydroxyhexanoyl-[acyl-carrier-protein]:NADP+ oxidoreductase (EC 2.3.1.85, 2.3.1.86), encoded by CP022412_2_1114 or CP022412_2_1131 or CP022412_2_421 or CP022412_2_980.
- (R)-3-Hydroxyacyl-[acyl-carrier protein] ⇌ H2O + But-2-enoyl-[acyl-carrier protein] in the cytosol. 3-hydroxyacyl-[acyl-carrier-protein] dehydratase (n-C4:0) (EC 4.2.1.59), encoded by CP022412_2_1436.
- D-3-Hydroxyhexanoyl-[acp] ⇌ H2O + (2E)-Hexenoyl-[acp] in the cytosol. (3R)-3-Hydroxybutanoyl-[acyl-carrier-protein] hydro-lyase (EC 2.3.1.85, 2.3.1.86), encoded by CP022412_2_1114 or CP022412_2_1436 or CP022412_2_421 or CP022412_2_980.
- H+ + NADH + (2E)-Hexenoyl-[acp] → NAD + Hexanoyl-ACP in the cytosol. Hexanoyl-[acyl-carrier protein]:malonyl-CoA C-acyltransferase(decarboxylating, oxoacyl- and enoyl-reducing) (EC 2.3.1.85, 2.3.1.86), encoded by CP022412_2_1114 or CP022412_2_3154 or CP022412_2_421 or CP022412_2_980.
- H+ + Hexanoyl-ACP + Malonyl-acyl-carrierprotein- → CO2 + 3-oxooctanoyl-acp + ACP in the cytosol. hexanoyl-[acyl-carrier protein]:malonyl-[acyl-carrier-protein] C-acyltransferase (decarboxylating) (EC 2.3.1.85, 2.3.1.86), encoded by CP022412_2_1114 or CP022412_2_1161 or CP022412_2_2322 or CP022412_2_421 or CP022412_2_848 or CP022412_2_980.
- NADP + (R)-3-Hydroxyoctanoyl-[acyl-carrier protein] ⇌ H+ + NADPH + 3-oxooctanoyl-acp in the cytosol. (3R)-3-Hydroxyoctanoyl-[acyl-carrier-protein]:NADP+ oxidoreductase (EC 2.3.1.85, 2.3.1.86), encoded by CP022412_2_1114 or CP022412_2_1131 or CP022412_2_421 or CP022412_2_980.
- R-3-hydroxypalmitoyl-acyl-carrierprotein- ⇌ H2O + (2E)-Hexadecenoyl-[acp] in the cytosol. (3R)-3-Hydroxypalmitoyl-[acyl-carrier-protein] hydro-lyase (EC 2.3.1.85, 2.3.1.86), encoded by CP022412_2_1114 or CP022412_2_1436 or CP022412_2_421 or CP022412_2_980.
- H+ + NADH + (2E)-Hexadecenoyl-[acp] → NAD + hexadecanoyl-acp in the cytosol. Hexadecanoyl-[acyl-carrier protein]:malonyl-CoA C-acyltransferase(decarboxylating, oxoacyl- and enoyl-reducing) (EC 2.3.1.85, 2.3.1.86), encoded by CP022412_2_1114 or CP022412_2_3154 or CP022412_2_421 or CP022412_2_980.
- H+ + NADH + (2E)-Hexadecenoyl-[acp] → NAD + Palmitoyl-ACP in the cytosol. trans hexadecenoyl-[acp] reductase (EC 1.3.1.9), encoded by CP022412_2_3154.
- H+ + Malonyl-acyl-carrierprotein- + Palmitoyl-ACP → CO2 + ACP + 3-Oxooctadecanoyl-[acyl-carrier protein] in the cytosol. 3-oxoacyl-[acyl-carrier-protein] synthase (n-C18:0) (EC 2.3.1.179, 2.3.1.41), encoded by CP022412_2_848.
- H+ + NADPH + 3-Oxooctadecanoyl-[acyl-carrier protein] ⇌ NADP + R-3-Hydroxyoctadecanoyl-acyl-carrierprotein- in the cytosol. 3-oxoacyl-[acyl-carrier-protein] reductase (n-C18:0) (EC 1.1.1.100), encoded by CP022412_2_1131.
- R-3-Hydroxyoctadecanoyl-acyl-carrierprotein- → H2O + trans-octadec-2-enoyl-[acyl-carrier protein] in the cytosol. 3-hydroxyacyl-[acyl-carrier-protein] dehydratase (n-C18:0) (EC 4.2.1.59), encoded by CP022412_2_1436.
- (R)-3-Hydroxyoctanoyl-[acyl-carrier protein] → H2O + (2E)-Octenoyl-[acp] in the cytosol. (3R)-3-Hydroxybutanoyl-[acyl-carrier-protein] hydro-lyase (EC 2.3.1.85, 2.3.1.86), encoded by CP022412_2_1114 or CP022412_2_1436 or CP022412_2_421 or CP022412_2_980.
- H+ + NADH + (2E)-Octenoyl-[acp] → NAD + Octanoyl-ACP in the cytosol. Octanoyl-[acyl-carrier protein]:malonyl-CoA C-acyltransferase(decarboxylating, oxoacyl- and enoyl-reducing) (EC 2.3.1.85, 2.3.1.86), encoded by CP022412_2_1114 or CP022412_2_3154 or CP022412_2_421 or CP022412_2_980.
- H+ + Octanoyl-ACP + Malonyl-acyl-carrierprotein- → CO2 + 3-oxodecanoyl-acp + ACP in the cytosol. Octanoyl-[acyl-carrier protein]:malonyl-[acyl-carrier-protein] C-acyltransferase (decarboxylating) (EC 2.3.1.85, 2.3.1.86), encoded by CP022412_2_1114 or CP022412_2_1161 or CP022412_2_2322 or CP022412_2_421 or CP022412_2_848 or CP022412_2_980.
- H+ + NADPH + 3-oxodecanoyl-acp → NADP + (R)-3-Hydroxydecanoyl-[acyl-carrier protein] in the cytosol. (3R)-3-Hydroxydecanoyl-[acyl-carrier-protein]:NADP+ oxidoreductase (EC 2.3.1.85, 2.3.1.86), encoded by CP022412_2_1114 or CP022412_2_1131 or CP022412_2_421 or CP022412_2_980.
- (R)-3-Hydroxydecanoyl-[acyl-carrier protein] ⇌ H2O + (2E)-Decenoyl-[acp] in the cytosol. (3R)-3-Hydroxybutanoyl-[acyl-carrier-protein] hydro-lyase (EC 2.3.1.85, 2.3.1.86), encoded by CP022412_2_1114 or CP022412_2_1436 or CP022412_2_421 or CP022412_2_980.
- H+ + NADH + (2E)-Decenoyl-[acp] → NAD + Decanoyl-ACP in the cytosol. Decanoyl-[acyl-carrier protein]:malonyl-CoA C-acyltransferase(decarboxylating, oxoacyl- and enoyl-reducing) (EC 2.3.1.85, 2.3.1.86), encoded by CP022412_2_1114 or CP022412_2_3154 or CP022412_2_421 or CP022412_2_980.
- H+ + Decanoyl-ACP + Malonyl-acyl-carrierprotein- → CO2 + 3-oxododecanoyl-acp + ACP in the cytosol. Decanoyl-[acyl-carrier protein]:malonyl-[acyl-carrier-protein] C-acyltransferase (decarboxylating) (EC 2.3.1.85, 2.3.1.86), encoded by CP022412_2_1114 or CP022412_2_1161 or CP022412_2_2322 or CP022412_2_421 or CP022412_2_848 or CP022412_2_980.
- NADP + D-3-Hydroxydodecanoyl-[acp] ⇌ H+ + NADPH + 3-oxododecanoyl-acp in the cytosol. (3R)-3-Hydroxydodecanoyl-[acyl-carrier-protein]:NADP+ oxidoreductase (EC 2.3.1.85, 2.3.1.86), encoded by CP022412_2_1114 or CP022412_2_1131 or CP022412_2_421 or CP022412_2_980.
- HMA ⇌ H2O + (2E)-Tetradecenoyl-[acp] in the cytosol. (3R)-3-Hydroxypalmitoyl-[acyl-carrier-protein] hydro-lyase (EC 2.3.1.85, 2.3.1.86), encoded by CP022412_2_1114 or CP022412_2_1436 or CP022412_2_421 or CP022412_2_980.
- H+ + NADH + (2E)-Tetradecenoyl-[acp] → NAD + Myristoyl-ACP in the cytosol. Tetradecanoyl-[acyl-carrier protein]:malonyl-CoA C-acyltransferase(decarboxylating, oxoacyl- and enoyl-reducing) (EC 2.3.1.85, 2.3.1.86), encoded by CP022412_2_1114 or CP022412_2_3154 or CP022412_2_421 or CP022412_2_980.
- H+ + Myristoyl-ACP + Malonyl-acyl-carrierprotein- → CO2 + 3-oxohexadecanoyl-acp + ACP in the cytosol. Tetradecanoyl-[acyl-carrier protein]:malonyl-[acyl-carrier-protein] C-acyltransferase (decarboxylating) (EC 2.3.1.85, 2.3.1.86), encoded by CP022412_2_1114 or CP022412_2_1161 or CP022412_2_2322 or CP022412_2_421 or CP022412_2_848 or CP022412_2_980.
- NADP + R-3-hydroxypalmitoyl-acyl-carrierprotein- ⇌ H+ + NADPH + 3-oxohexadecanoyl-acp in the cytosol. (3R)-3-Hydroxypalmitoyl-[acyl-carrier-protein]:NADP+ oxidoreductase (EC 2.3.1.85, 2.3.1.86), encoded by CP022412_2_1114 or CP022412_2_1131 or CP022412_2_421 or CP022412_2_980.
- NADP + (R)-3-Hydroxybutanoyl-[acyl-carrier protein] ⇌ H+ + NADPH + Acetoacetyl-ACP in the cytosol. (3R)-3-Hydroxybutanoyl-[acyl-carrier protein]:NADP+ oxidoreductase (EC 2.3.1.85, 2.3.1.86), encoded by CP022412_2_1114 or CP022412_2_1131 or CP022412_2_421 or CP022412_2_980.
- H+ + Malonyl-acyl-carrierprotein- + Acetyl-ACP → CO2 + Acetoacetyl-ACP + ACP in the cytosol. Acyl-[acyl-carrier-protein]:malonyl-[acyl-carrier-protein] C-acyltransferase (decarboxylating) (EC 2.3.1.85, 2.3.1.86), encoded by CP022412_2_1114 or CP022412_2_1161 or CP022412_2_2322 or CP022412_2_421 or CP022412_2_848 or CP022412_2_980.
- H+ + NADPH + 4-methyl-3-oxo-hexanoyl-ACP ⇌ NADP + 4-methyl-3-hydroxy-hexanoyl-ACP in the cytosol. 4-methyl-3-oxo-hexanoyl-ACP:NADP+ oxidoreductase (EC 1.1.1.100), encoded by CP022412_2_1131.
- H+ + NADPH + 6-methyl-3-oxo-octanoyl-ACP ⇌ NADP + 6-methyl-3-hydroxy-octanoyl-ACP in the cytosol. 6-methyl-3-oxo-octanoyl-ACP:NADP+ oxidoreductase (EC 1.1.1.100), encoded by CP022412_2_1131.
- H+ + NADPH + 8-methyl-3-oxo-decanoyl-ACP ⇌ NADP + 8-methyl-3-hydroxy-decanoyl-ACP in the cytosol. 8-methyl-3-oxo-decanoyl-ACP:NADP+ oxidoreductase (EC 1.1.1.100), encoded by CP022412_2_1131.
- H+ + NADPH + 10-methyl-3-oxo-dodecanoyl-ACP ⇌ NADP + 10-methyl-3-hydroxy-dodecanoyl-ACP in the cytosol. 10-methyl-3-oxo-dodecanoyl-ACP:NADP+ oxidoreductase (EC 1.1.1.100), encoded by CP022412_2_1131.
- H+ + NADPH + 12-methyl-3-oxo-tetra-decanoyl-ACP ⇌ NADP + 12-methyl-3-hydroxy-tetra-decanoyl-ACP in the cytosol. 12-methyl-3-oxo-tetra-decanoyl-ACP:NADP+ oxidoreductase (EC 1.1.1.100), encoded by CP022412_2_1131.
- H+ + NADPH + 14-methyl-3-oxo-hexa-decanoyl-ACP ⇌ NADP + 14-methyl-3-hydroxy-hexa-decanoyl-ACP in the cytosol. 14-methyl-3-oxo-hexa-decanoyl-ACP:NADP+ oxidoreductase (EC 1.1.1.100), encoded by CP022412_2_1131.
- H+ + NADPH + 5-methyl-3-oxo-hexanoyl-ACP ⇌ NADP + 5-methyl-3-hydroxy-hexanoyl-ACP in the cytosol. 5-methyl-3-oxo-hexanoyl-ACP:NADP+ oxidoreductase (EC 1.1.1.100), encoded by CP022412_2_1131.
- H+ + NADPH + 7-methyl-3-oxo-octanoyl-ACP ⇌ NADP + 7-methyl-3-hydroxy-octanoyl-ACP in the cytosol. 7-methyl-3-oxo-octanoyl-ACP:NADP+ oxidoreductase (EC 1.1.1.100), encoded by CP022412_2_1131.
- H+ + NADPH + 9-methyl-3-oxo-decanoyl-ACP ⇌ NADP + 9-methyl-3-hydroxy-decanoyl-ACP in the cytosol. 9-methyl-3-oxo-decanoyl-ACP:NADP+ oxidoreductase (EC 1.1.1.100), encoded by CP022412_2_1131.
- H+ + NADPH + 11-methyl-3-oxo-dodecanoyl-ACP ⇌ NADP + 11-methyl-3-hydroxy-dodecanoyl-ACP in the cytosol. 11-methyl-3-oxo-dodecanoyl-ACP:NADP+ oxidoreductase (EC 1.1.1.100), encoded by CP022412_2_1131.
- H+ + NADPH + 13-methyl-3-oxo-tetra-decanoyl-ACP ⇌ NADP + 13-methyl-3-hydroxy-tetra-decanoyl-ACP in the cytosol. 13-methyl-3-oxo-tetra-decanoyl-ACP:NADP+ oxidoreductase (EC 1.1.1.100), encoded by CP022412_2_1131.
- H+ + NADPH + 15-methyl-3-oxo-hexa-decanoyl-ACP ⇌ NADP + 15-methyl-3-hydroxy-hexa-decanoyl-ACP in the cytosol. 15-methyl-3-oxo-hexa-decanoyl-ACP:NADP+ oxidoreductase (EC 1.1.1.100), encoded by CP022412_2_1131.
- H+ + NADPH + 4-methyl-3-oxo-pentanoyl-ACP ⇌ NADP + 4-methyl-3-hydroxy-pentanoyl-ACP in the cytosol. 4-methyl-3-oxo-pentanoyl-ACP:NADP+ oxidoreductase (EC 1.1.1.100), encoded by CP022412_2_1131.
- H+ + NADPH + 6-methyl-3-oxo-heptanoyl-ACP ⇌ NADP + 6-methyl-3-hydroxy-heptanoyl-ACP in the cytosol. 6-methyl-3-oxo-heptanoyl-ACP:NADP+ oxidoreductase (EC 1.1.1.100), encoded by CP022412_2_1131.
- H+ + NADPH + 8-methyl-3-oxo-nonanoyl-ACP ⇌ NADP + 8-methyl-3-hydroxy-nonanoyl-ACP in the cytosol. 8-methyl-3-oxo-nonanoyl-ACP:NADP+ oxidoreductase (EC 1.1.1.100), encoded by CP022412_2_1131.
- H+ + NADPH + 10-methyl-3-oxo-undecanoyl-ACP ⇌ NADP + 10-methyl-3-hydroxy-undecanoyl-ACP in the cytosol. 10-methyl-3-oxo-undecanoyl-ACP:NADP+ oxidoreductase (EC 1.1.1.100), encoded by CP022412_2_1131.
- H+ + NADPH + 12-methyl-3-oxo-tridecanoyl-ACP ⇌ NADP + 12-methyl-3-hydroxy-tridecanoyl-ACP in the cytosol. 12-methyl-3-oxo-tridecanoyl-ACP:NADP+ oxidoreductase (EC 1.1.1.100), encoded by CP022412_2_1131.
- H+ + NADPH + 14-methyl-3-oxo-pentadecanoyl-ACP ⇌ NADP + 14-methyl-3-hydroxy-pentadecanoyl-ACP in the cytosol. 14-methyl-3-oxo-pentadecanoyl-ACP:NADP+ oxidoreductase (EC 1.1.1.100), encoded by CP022412_2_1131.
- H+ + NADPH + 3-Oxooctodecanoyl-ACP ⇌ NADP + 3-Hydroxyoctodecanoyl-ACP in the cytosol. 3-Hydroxyoctodecanoyl-ACP:NADP+ oxidoreductase (EC 1.1.1.100), encoded by CP022412_2_1131.
- H+ + NADH + trans-2,3-Dehydroacyl-[acyl-carrier protein] → NAD + Acyl-[acyl-carrier protein] in the cytosol. acyl-[acyl-carrier-protein]:NAD+ oxidoreductase (EC 1.3.1.9), encoded by CP022412_2_3154.
- R-3-hydroxypalmitoyl-acyl-carrierprotein- ⇌ H2O + 2-Hexadecenoyl-[acyl-carrier protein] in the cytosol. (3R)-3-Hydroxypalmitoyl-[acyl-carrier protein] hydro-lyase (EC 4.2.1.59), encoded by CP022412_2_1436.
- H+ + NADH + (2E)-Octadecenoyl-[acp] → NAD + Stearoyl-[acyl-carrier protein] in the cytosol. rxn07579 (EC 1.3.1.9), encoded by CP022412_2_3154.
- H+ + Malonyl-acyl-carrierprotein- + cis-dec-3-enoyl-[acyl-carrier protein] → CO2 + ACP + 3-oxo-cis-dodec-5-enoyl-[acyl-carrier protein] in the cytosol. 3-oxoacyl-[acyl-carrier-protein] synthase (n-C12:1) (EC 2.3.1.179, 2.3.1.41), encoded by CP022412_2_848.
- H+ + NADPH + 3-oxo-cis-dodec-5-enoyl-[acyl-carrier protein] ⇌ NADP + (R)-3-hydroxy-cis-dodec-5-enoyl-[acyl-carrier protein] in the cytosol. 3-oxoacyl-[acyl-carrier-protein] reductase (n-C12:1) (EC 1.1.1.100), encoded by CP022412_2_1131.
- (R)-3-hydroxy-cis-dodec-5-enoyl-[acyl-carrier protein] → H2O + trans-3-cis-5-dodecenoyl-[acyl-carrier protein] in the cytosol. 3-hydroxyacyl-[acyl-carrier-protein] dehydratase (n-C12:1) (EC 4.2.1.59), encoded by CP022412_2_1436.
- H+ + NADH + trans-3-cis-5-dodecenoyl-[acyl-carrier protein] ⇌ NAD + cis-dodec-5-enoyl-[acyl-carrier protein] in the cytosol. enoyl-[acyl-carrier-protein] reductase (NADH) (n-C12:1) (EC 1.3.1.9), encoded by CP022412_2_3154.
- H+ + Malonyl-acyl-carrierprotein- + cis-dodec-5-enoyl-[acyl-carrier protein] → CO2 + ACP + 3-oxo-cis-myristol-7-eoyl-[acyl-carrier protein] in the cytosol. 3-oxoacyl-[acyl-carrier-protein] synthase (n-C14:1) (EC 2.3.1.179, 2.3.1.41), encoded by CP022412_2_848.
- H+ + NADPH + 3-oxo-cis-myristol-7-eoyl-[acyl-carrier protein] ⇌ NADP + (R)-3-hydroxy-cis-myristol-7-eoyl-[acyl-carrier protein] in the cytosol. 3-oxoacyl-[acyl-carrier-protein] reductase (n-C14:1) (EC 1.1.1.100), encoded by CP022412_2_1131.
- (R)-3-hydroxy-cis-myristol-7-eoyl-[acyl-carrier protein] → H2O + trans-3-cis-7-myristoleoyl-[acyl-carrier protein] in the cytosol. 3-hydroxyacyl-[acyl-carrier-protein] dehydratase (n-C14:1) (EC 4.2.1.59), encoded by CP022412_2_1436.
- H+ + NADH + trans-3-cis-7-myristoleoyl-[acyl-carrier protein] ⇌ NAD + Tetradecenoyl-ACP in the cytosol. enoyl-[acyl-carrier-protein] reductase (NADH) (n-C14:1) (EC 1.3.1.9), encoded by CP022412_2_3154.
- H+ + Malonyl-acyl-carrierprotein- + Tetradecenoyl-ACP → CO2 + ACP + 3-oxo-cis-palm-9-eoyl-[acyl-carrier protein] in the cytosol. 3-oxoacyl-[acyl-carrier-protein] synthase (n-C16:1) (EC 2.3.1.179, 2.3.1.41), encoded by CP022412_2_848.
- H+ + NADPH + 3-oxo-cis-palm-9-eoyl-[acyl-carrier protein] ⇌ NADP + (R)-3-hydroxy-cis-palm-9-eoyl-[acyl-carrier protein] in the cytosol. 3-oxoacyl-[acyl-carrier-protein] reductase (n-C16:1) (EC 1.1.1.100), encoded by CP022412_2_1131.
- (R)-3-hydroxy-cis-palm-9-eoyl-[acyl-carrier protein] → H2O + trans-3-cis-9-palmitoleoyl-[acyl-carrier protein] in the cytosol. 3-hydroxyacyl-[acyl-carrier-protein] dehydratase (n-C16:1) (EC 4.2.1.59), encoded by CP022412_2_1436.
- H+ + NADH + trans-3-cis-9-palmitoleoyl-[acyl-carrier protein] ⇌ NAD + Hexadecenoyl-ACP in the cytosol. enoyl-[acyl-carrier-protein] reductase (NADH) (n-C16:1) (EC 1.3.1.9), encoded by CP022412_2_3154.
- H+ + Malonyl-acyl-carrierprotein- + Hexadecenoyl-ACP → CO2 + ACP + 3-oxo-cis-vacc-11-enoyl-[acyl-carrier protein] in the cytosol. 3-oxoacyl-[acyl-carrier-protein] synthase (n-C18:1) (EC 2.3.1.179, 2.3.1.41), encoded by CP022412_2_848.
- H+ + NADPH + 3-oxo-cis-vacc-11-enoyl-[acyl-carrier protein] ⇌ NADP + (R)-3-hydroxy-cis-vacc-11-enoyl-[acyl-carrier protein] in the cytosol. 3-oxoacyl-[acyl-carrier-protein] reductase (n-C18:1) (EC 1.1.1.100), encoded by CP022412_2_1131.
- (R)-3-hydroxy-cis-vacc-11-enoyl-[acyl-carrier protein] → H2O + trans-3-cis-11-vacceoyl-[acyl-carrier protein] in the cytosol. 3-hydroxyacyl-[acyl-carrier-protein] dehydratase (n-C18:1) (EC 4.2.1.59), encoded by CP022412_2_1436.
- H+ + NADH + trans-3-cis-11-vacceoyl-[acyl-carrier protein] ⇌ NAD + Octadecenoyl-ACP in the cytosol. enoyl-[acyl-carrier-protein] reductase (NADH) (n-C18:1) (EC 1.3.1.9), encoded by CP022412_2_3154.
- 12 H+ + 8 NADPH + 4 Malonyl-acyl-carrierprotein- + Iso-C6:0 ACP → 4 CO2 + 4 H2O + 8 NADP + 4 ACP + Iso-C14:0 ACP in the cytosol. b-ketoacyl synthetase (Iso-C14:0) (EC 2.3.1.179, 2.3.1.41), encoded by CP022412_2_848.
- 12 H+ + 8 NADPH + 4 Malonyl-acyl-carrierprotein- + Iso-C7:0 ACP → 4 CO2 + 4 H2O + 8 NADP + 4 ACP + iso-C15:0 ACP in the cytosol. b-ketoacyl synthetase (Iso-C15:0) (EC 2.3.1.179, 2.3.1.41), encoded by CP022412_2_848.
- 15 H+ + 10 NADPH + 5 Malonyl-acyl-carrierprotein- + Fatty Acid (n-C5:0 ACP) → 5 CO2 + 5 H2O + 10 NADP + 5 ACP + pentadecanoyl-ACP (n-C15:0ACP) in the cytosol. b-ketoacyl synthetase (C15:0) (EC 2.3.1.179, 2.3.1.41), encoded by CP022412_2_848.
- 15 H+ + 10 NADPH + 5 Malonyl-acyl-carrierprotein- + Iso-C6:0 ACP → 5 CO2 + 5 H2O + 10 NADP + 5 ACP + Iso-C16:0 ACP in the cytosol. b-ketoacyl synthetase (Iso-C16:0) (EC 2.3.1.179, 2.3.1.41), encoded by CP022412_2_848.
- 18 H+ + 12 NADPH + 6 Malonyl-acyl-carrierprotein- + Fatty Acid (n-C5:0 ACP) → 6 CO2 + 6 H2O + 12 NADP + 6 ACP + heptadecanoyl-ACP (n-C17:0ACP) in the cytosol. b-ketoacyl synthetase (C17:0) (EC 2.3.1.179, 2.3.1.41), encoded by CP022412_2_848.

Genes: CP022412_2_1114, CP022412_2_3154, CP022412_2_421, CP022412_2_980, CP022412_2_1436, CP022412_2_1131, CP022412_2_1161, CP022412_2_2322, CP022412_2_848